Glycerophospholipid metabolism in Hespellia stercorisuis
Subsystem of 180311.0 (lanl/friendlyNets), a genome-scale metabolic model of Hespellia stercorisuis. It holds 5 reactions and 3 genes.
The model file names no subsystems; reactions are grouped by the subsystem or pathway that their identifiers have in BiGG, VMH, KEGG or MetaCyc, so a group may be only a fragment of its pathway.

1. sn-Glycero-3-phosphocholine glycerophosphohydrolase, EC 3.1.4.2, 3.1.4.46
   Glycerophosphocholine + H2O → Choline + H+ + Glycerol-3-phosphate  (cytosol)
   Genes: SHJ47329.1 or SHK62681.1

2. sn-Glycerol-3-phosphate:NADP+ 2-oxidoreductase, EC 1.1.1.94
   NADP + Glycerol-3-phosphate ⇌ NADPH + H+ + Glycerone-phosphate  (cytosol)
   Genes: SHJ25706.1

3. sn-Glycerol-3-phosphate:NAD+ 2-oxidoreductase, EC 1.1.1.8, 1.1.1.94
   NAD + Glycerol-3-phosphate ⇌ NADH + H+ + Glycerone-phosphate  (cytosol)
   Genes: SHJ25706.1

4. CTP:sn-glycerol-3-phosphate cytidylyltransferase, EC 2.7.7.39
   CTP + Glycerol-3-phosphate → PPi + CDPglycerol  (cytosol)

5. sn-Glycero-3-phosphoethanolamine glycerophosphohydrolase, EC 3.1.4.2, 3.1.4.46
   H2O + Glycerophosphoethanolamine → Aminoethanol + H+ + Glycerol-3-phosphate  (cytosol)
   Genes: SHJ47329.1 or SHK62681.1